# Carbon metabolism - Bombyx mandarina (wild silkworm)
KEGG pathway bman01200
Organism: Bombyx mandarina (wild silkworm) (Eukaryotes > Animals > Insects > Lepidoptera)
Derived from the reference map by orthology, which does not show that the pathway is active here.
Class: Pathway map

[Pentose phosphate pathway (Pentose phosphate cycle) (module M00004, complete in this genome)]
(1) beta-D-Glucose 6-phosphate => D-Glucono-1,5-lactone 6-phosphate. beta-D-Glucose 6-phosphate + NADP+ <=> D-Glucono-1,5-lactone 6-phosphate + NADPH + H+ (R02736, EC 1.1.1.363, 1.1.1.49). Catalysed by glucose-6-phosphate 1-dehydrogenase: Zw (114250217). Alternatively: beta-D-Glucose 6-phosphate + NAD+ <=> D-Glucono-1,5-lactone 6-phosphate + NADH + H+ (R10907, EC 1.1.1.363). Catalysed by glucose-6-phosphate 1-dehydrogenase: Zw.
(2) D-Glucono-1,5-lactone 6-phosphate => 6-Phospho-D-gluconate. D-Glucono-1,5-lactone 6-phosphate + H2O <=> 6-Phospho-D-gluconate (R02035, EC 3.1.1.31). Catalysed by 6-phosphogluconolactonase: 6pgl (114240901).
(3) 6-Phospho-D-gluconate => D-Ribulose 5-phosphate. 6-Phospho-D-gluconate + NADP+ <=> D-Ribulose 5-phosphate + CO2 + NADPH + H+ (R01528, EC 1.1.1.44). Catalysed by 6-phosphogluconate dehydrogenase: Pgd (114245171). Alternatively: 6-Phospho-D-gluconate + NAD+ <=> D-Ribulose 5-phosphate + CO2 + NADH + H+ (R10221, EC 1.1.1.343). Catalysed by 6-phosphogluconate dehydrogenase: Pgd.
(4) D-Ribulose 5-phosphate <=> D-Xylulose 5-phosphate (R01529, EC 5.1.3.1). Catalysed by ribulose-phosphate 3-epimerase: Rpe (114239749).
(5) From the product of step 3: D-Ribulose 5-phosphate <=> D-Ribose 5-phosphate. D-Ribose 5-phosphate <=> D-Ribulose 5-phosphate (R01056, EC 5.3.1.6). Catalysed by ribose 5-phosphate isomerase A: Rpi (114251657).
(6) D-Ribose 5-phosphate + D-Xylulose 5-phosphate <=> Sedoheptulose 7-phosphate + D-Glyceraldehyde 3-phosphate. Sedoheptulose 7-phosphate + D-Glyceraldehyde 3-phosphate <=> D-Ribose 5-phosphate + D-Xylulose 5-phosphate (R01641, EC 2.2.1.1). Catalysed by transketolase: 114250278.
(7) Sedoheptulose 7-phosphate + D-Glyceraldehyde 3-phosphate <=> D-Erythrose 4-phosphate + D-Fructose 6-phosphate (R08575, EC 2.2.1.2). Catalysed by transaldolase: Taldo (114248545).
(8) D-Erythrose 4-phosphate + D-Xylulose 5-phosphate <=> D-Fructose 6-phosphate + D-Glyceraldehyde 3-phosphate. D-Fructose 6-phosphate + D-Glyceraldehyde 3-phosphate <=> D-Erythrose 4-phosphate + D-Xylulose 5-phosphate (R01067, EC 2.2.1.1). Catalysed by transketolase: 114250278.
(9) D-Fructose 6-phosphate <=> alpha-D-Glucose 6-phosphate. alpha-D-Glucose 6-phosphate <=> D-Fructose 6-phosphate (R13199, EC 5.3.1.9). Catalysed by glucose-6-phosphate isomerase: Pgi (114247853).
(10) alpha-D-Glucose 6-phosphate <=> beta-D-Glucose 6-phosphate (R02739, EC 5.3.1.9). Catalysed by glucose-6-phosphate isomerase: Pgi.

[Glycolysis (Embden-Meyerhof pathway), glucose => pyruvate (module M00001, complete in this genome)]
(1) alpha-D-Glucose => alpha-D-Glucose 6-phosphate. ATP + alpha-D-Glucose <=> ADP + alpha-D-Glucose 6-phosphate (R01786, EC 2.7.1.1). Catalysed by hexokinase: Hex-A (114245553), 114248692. Alternatively: alpha-D-Glucose + ADP <=> alpha-D-Glucose 6-phosphate + AMP (R09085, EC 2.7.1.147). Catalysed by ADP-dependent glucokinase: 114244333.
(2) alpha-D-Glucose 6-phosphate <=> D-Fructose 6-phosphate. Reaction R13199 (Pgi), as in step 9 of module M00004.
(3) D-Fructose 6-phosphate => D-Fructose 1,6-bisphosphate. ATP + D-Fructose 6-phosphate <=> ADP + D-Fructose 1,6-bisphosphate (R00756, EC 2.7.1.11). Catalysed by 6-phosphofructokinase 1: Pfk (114247670).
(4) D-Fructose 1,6-bisphosphate <=> Glycerone phosphate + D-Glyceraldehyde 3-phosphate (R01068, EC 4.1.2.13). Catalysed by fructose-bisphosphate aldolase, class I: 114252769, Ald1 (114252770).
(5) Glycerone phosphate <=> D-Glyceraldehyde 3-phosphate. D-Glyceraldehyde 3-phosphate <=> Glycerone phosphate (R01015, EC 5.3.1.1). Catalysed by triosephosphate isomerase (TIM): Tpi (114244543).
(6) D-Glyceraldehyde 3-phosphate <=> 3-Phospho-D-glyceroyl phosphate. D-Glyceraldehyde 3-phosphate + Orthophosphate + NAD+ <=> 3-Phospho-D-glyceroyl phosphate + NADH + H+ (R01061, EC 1.2.1.12). Catalysed by glyceraldehyde 3-phosphate dehydrogenase (phosphorylating): 114250848.
(7) 3-Phospho-D-glyceroyl phosphate <=> 3-Phospho-D-glycerate. ATP + 3-Phospho-D-glycerate <=> ADP + 3-Phospho-D-glyceroyl phosphate (R01512, EC 2.7.2.3). Catalysed by phosphoglycerate kinase: Pgk (114245492).
(8) 3-Phospho-D-glycerate <=> 2-Phospho-D-glycerate. 2-Phospho-D-glycerate <=> 3-Phospho-D-glycerate (R01518, EC 5.4.2.11). Catalysed by 2,3-bisphosphoglycerate-dependent phosphoglycerate mutase: Pglym (114240434).
(9) 2-Phospho-D-glycerate <=> Phosphoenolpyruvate. 2-Phospho-D-glycerate <=> Phosphoenolpyruvate + H2O (R00658, EC 4.2.1.11). Catalysed by enolase 1/2/3: Eno (114245358), 114252693.
(10) Phosphoenolpyruvate => Pyruvate. ATP + Pyruvate <=> ADP + Phosphoenolpyruvate (R00200, EC 2.7.1.40). Catalysed by pyruvate kinase: LOC114240849 (114240849), LOC114240851 (114240851), LOC114245260 (114245260), LOC114252719 (114252719), LOC149502301 (149502301).

[Citrate cycle, second carbon oxidation, 2-oxoglutarate => oxaloacetate (module M00011, complete in this genome)]
(1) 2-Oxoglutarate + Enzyme N6-(lipoyl)lysine => [Dihydrolipoyllysine-residue succinyltransferase] S-succinyldihydrolipoyllysine. 2-Oxoglutarate + Thiamin diphosphate <=> 3-Carboxy-1-hydroxypropyl-ThPP + CO2 (R00621, EC 1.2.4.2). Catalysed by 2-oxoglutarate dehydrogenase E1 component: 114248924, Nc73EF (114250788). Then: 3-Carboxy-1-hydroxypropyl-ThPP + Enzyme N6-(lipoyl)lysine <=> [Dihydrolipoyllysine-residue succinyltransferase] S-succinyldihydrolipoyllysine + Thiamin diphosphate (R03316, EC 1.2.4.2). Catalysed by 2-oxoglutarate dehydrogenase E1 component: 114248924, Nc73EF. Alternatively: 2-Oxoglutarate + Enzyme N6-(lipoyl)lysine <=> [Dihydrolipoyllysine-residue succinyltransferase] S-succinyldihydrolipoyllysine + CO2 (R01700, EC 1.2.4.2). Catalysed by 2-oxoglutarate dehydrogenase E1 component: 114248924, Nc73EF.
(2) [Dihydrolipoyllysine-residue succinyltransferase] S-succinyldihydrolipoyllysine => Succinyl-CoA + Enzyme N6-(dihydrolipoyl)lysine. Succinyl-CoA + Enzyme N6-(dihydrolipoyl)lysine <=> CoA + [Dihydrolipoyllysine-residue succinyltransferase] S-succinyldihydrolipoyllysine (R02570, EC 2.3.1.61). Catalysed by 2-oxoglutarate dehydrogenase E2 component (dihydrolipoamide succinyltransferase): 114241640, 114246461.
(3) Enzyme N6-(dihydrolipoyl)lysine => Enzyme N6-(lipoyl)lysine. Enzyme N6-(dihydrolipoyl)lysine + NAD+ <=> Enzyme N6-(lipoyl)lysine + NADH + H+ (R07618, EC 1.8.1.4). Catalysed by dihydrolipoyl dehydrogenase: DLDH (114249268).
(4) Succinyl-CoA <=> Succinate. GTP + Succinate + CoA <=> GDP + Orthophosphate + Succinyl-CoA (R00432, EC 6.2.1.4). Catalysed by succinyl-CoA synthetase alpha subunit: 114249509; succinyl-CoA synthetase beta subunit: ScsbetaG (114239292), ScsbetaA (114248153). Alternatively: ITP + Succinate + CoA <=> IDP + Orthophosphate + Succinyl-CoA (R00727, EC 6.2.1.4). Catalysed by succinyl-CoA synthetase alpha subunit: 114249509; succinyl-CoA synthetase beta subunit: ScsbetaG, ScsbetaA.
(5) Succinate <=> Fumarate. Quinone + Succinate <=> Hydroquinone + Fumarate (R02164, EC 1.3.5.1). Catalysed by succinate dehydrogenase (ubiquinone) flavoprotein subunit: SdhA (114252010), 114252835; succinate dehydrogenase (ubiquinone) iron-sulfur subunit: 114241504, 114242748; succinate dehydrogenase (ubiquinone) membrane anchor subunit: SdhD (114251197).
(6) Fumarate <=> (S)-Malate. (S)-Malate <=> Fumarate + H2O (R01082, EC 4.2.1.2). Catalysed by fumarate hydratase, class II: 114242117.
(7) (S)-Malate <=> Oxaloacetate. (S)-Malate + NAD+ <=> Oxaloacetate + NADH + H+ (R00342, EC 1.1.1.37). Catalysed by malate dehydrogenase: 114243017, Mdh1 (114243105); malate dehydrogenase: Mdh2 (114241830), 114242429, 114251058.

[Glycine cleavage system (module M00621, complete in this genome)]
(1) Glycine + Lipoylprotein <=> [Protein]-S8-aminomethyldihydrolipoyllysine + CO2 (R03425, EC 1.4.4.2). Catalysed by glycine cleavage system P protein (glycine dehydrogenase): 114251343.
(2) [Protein]-S8-aminomethyldihydrolipoyllysine + Tetrahydrofolate <=> Dihydrolipoylprotein + 5,10-Methylenetetrahydrofolate + Ammonia (R04125, EC 2.1.2.10). Catalysed by glycine cleavage system T protein (aminomethyltransferase): LOC114243714 (114243714).
(3) Dihydrolipoylprotein => Lipoylprotein. Dihydrolipoylprotein + NAD+ <=> Lipoylprotein + NADH + H+ (R03815, EC 1.8.1.4). Catalysed by dihydrolipoyl dehydrogenase: DLDH.
(4) From the substrate of step 2: Glycine + Tetrahydrofolate => Ammonia + 5,10-Methylenetetrahydrofolate. Glycine + Tetrahydrofolate + NAD+ <=> 5,10-Methylenetetrahydrofolate + Ammonia + CO2 + NADH + H+ (R01221, EC 1.4.1.27). Catalysed by glycine cleavage system P protein (glycine dehydrogenase): 114251343; dihydrolipoyl dehydrogenase: DLDH; glycine cleavage system T protein (aminomethyltransferase): LOC114243714.

[Serine biosynthesis, glycerate-3P => serine (module M00020, complete in this genome)]
(1) 3-Phospho-D-glycerate => 3-Phosphonooxypyruvate. 3-Phospho-D-glycerate + NAD+ <=> 3-Phosphonooxypyruvate + NADH + H+ (R01513, EC 1.1.1.95). Catalysed by D-3-phosphoglycerate dehydrogenase / 2-oxoglutarate reductase: 114252484.
(2) 3-Phosphonooxypyruvate => O-Phospho-L-serine. O-Phospho-L-serine + 2-Oxoglutarate <=> 3-Phosphonooxypyruvate + L-Glutamate (R04173, EC 2.6.1.52). Catalysed by phosphoserine aminotransferase: Psat1 (114239740).
(3) O-Phospho-L-serine => L-Serine. O-Phospho-L-serine + H2O <=> L-Serine + Orthophosphate (R00582, EC 3.1.3.3). Catalysed by phosphoserine phosphatase: aay (114243018).

[Reductive pentose phosphate cycle (Calvin cycle) (module M00165, partly present)]
(1) CO2 + D-Ribulose 1,5-bisphosphate => 3-Phospho-D-glycerate. Reaction R00024. No gene is listed for this step.
(2) 3-Phospho-D-glycerate <=> 3-Phospho-D-glyceroyl phosphate. Reaction R01512 (Pgk), as in step 7 of module M00001.
(3) 3-Phospho-D-glyceroyl phosphate <=> D-Glyceraldehyde 3-phosphate. Reaction R01061 (114250848), as in step 6 of module M00001.
(4) D-Glyceraldehyde 3-phosphate <=> Glycerone phosphate. Reaction R01015 (Tpi), as in step 5 of module M00001.
(5) D-Glyceraldehyde 3-phosphate + Glycerone phosphate <=> D-Fructose 1,6-bisphosphate. Reaction R01068 (114252769, Ald1), as in step 4 of module M00001.
(6) D-Fructose 1,6-bisphosphate => D-Fructose 6-phosphate. D-Fructose 1,6-bisphosphate + H2O <=> D-Fructose 6-phosphate + Orthophosphate (R00762, EC 3.1.3.11). Catalysed by fructose-1,6-bisphosphatase I: fbp (114251108).
(7) D-Fructose 6-phosphate + D-Glyceraldehyde 3-phosphate <=> D-Erythrose 4-phosphate + D-Xylulose 5-phosphate. Reaction R01067 (114250278), as in step 8 of module M00004.
(8) D-Erythrose 4-phosphate + Glycerone phosphate => Sedoheptulose 1,7-bisphosphate. Sedoheptulose 1,7-bisphosphate <=> Glycerone phosphate + D-Erythrose 4-phosphate (R01829, EC 4.1.2.13). Catalysed by fructose-bisphosphate aldolase, class I: 114252769, Ald1.
(9) From the product of step 7: D-Erythrose 4-phosphate + D-Fructose 6-phosphate <=> Sedoheptulose 7-phosphate + D-Glyceraldehyde 3-phosphate. Reaction R08575 (Taldo), as in step 7 of module M00004.
(10) From the product of step 8: Sedoheptulose 1,7-bisphosphate => Sedoheptulose 7-phosphate. Reaction R01845. No gene is listed for this step.
(11) Sedoheptulose 7-phosphate + D-Glyceraldehyde 3-phosphate <=> D-Ribose 5-phosphate + D-Xylulose 5-phosphate. Reaction R01641 (114250278), as in step 6 of module M00004.
(12) D-Ribose 5-phosphate <=> D-Ribulose 5-phosphate. Reaction R01056 (Rpi), as in step 5 of module M00004.
(13) From the product of step 11: D-Xylulose 5-phosphate <=> D-Ribulose 5-phosphate. Reaction R01529 (Rpe), as in step 4 of module M00004.
(14) D-Ribulose 5-phosphate => D-Ribulose 1,5-bisphosphate. Reaction R01523. No gene is listed for this step.

[Citrate cycle (TCA cycle, Krebs cycle) (module M00009, partly present)]
(1) Acetyl-CoA + Oxaloacetate <=> Citrate. Reaction R00351. No gene is listed for this step.
(2) Citrate => Isocitrate. Citrate <=> cis-Aconitate + H2O (R01325, EC 4.2.1.3). Catalysed by aconitate hydratase: 114244363, mAcon1 (114245381). Then: Isocitrate <=> cis-Aconitate + H2O (R01900, EC 4.2.1.3). Catalysed by aconitate hydratase: 114244363, mAcon1. Alternatively: Citrate <=> Isocitrate (R01324, EC 4.2.1.3). Catalysed by aconitate hydratase: 114244363, mAcon1.
(3) Isocitrate => 2-Oxoglutarate. Isocitrate + NADP+ <=> Oxalosuccinate + NADPH + H+ (R01899, EC 1.1.1.42). Catalysed by isocitrate dehydrogenase: Idh (114243252), 114247957. Then: Oxalosuccinate <=> 2-Oxoglutarate + CO2 (R00268, EC 1.1.1.42). Catalysed by isocitrate dehydrogenase: Idh, 114247957. Alternatively: Isocitrate + NADP+ <=> 2-Oxoglutarate + CO2 + NADPH + H+ (R00267, EC 1.1.1.42). Catalysed by isocitrate dehydrogenase: Idh, 114247957. Alternatively: Isocitrate + NAD+ <=> 2-Oxoglutarate + CO2 + NADH + H+ (R00709, EC 1.1.1.41). Catalysed by isocitrate dehydrogenase (NAD+): Idh3g (114244162), Idh3b (114244262).
(4) 2-Oxoglutarate + Enzyme N6-(lipoyl)lysine => [Dihydrolipoyllysine-residue succinyltransferase] S-succinyldihydrolipoyllysine. Reaction R00621 (114248924, Nc73EF), as in step 1 of module M00011. Then: Reaction R03316 (114248924, Nc73EF), as in step 1 of module M00011. Alternatively: Reaction R01700 (114248924, Nc73EF), as in step 1 of module M00011.
(5) [Dihydrolipoyllysine-residue succinyltransferase] S-succinyldihydrolipoyllysine => Succinyl-CoA + Enzyme N6-(dihydrolipoyl)lysine. Reaction R02570 (114241640, 114246461), as in step 2 of module M00011.
(6) Enzyme N6-(dihydrolipoyl)lysine => Enzyme N6-(lipoyl)lysine. Reaction R07618 (DLDH), as in step 3 of module M00011.
(7) Succinyl-CoA <=> Succinate. Reaction R00432 (114249509, ScsbetaG, ScsbetaA), as in step 4 of module M00011. Alternatively: Reaction R00727 (114249509, ScsbetaG, ScsbetaA), as in step 4 of module M00011.
(8) Succinate <=> Fumarate. Reaction R02164 (SdhA, 114252835, 114241504, 114242748, SdhD), as in step 5 of module M00011.
(9) Fumarate <=> (S)-Malate. Reaction R01082 (114242117), as in step 6 of module M00011.
(10) (S)-Malate <=> Oxaloacetate. Reaction R00342 (114243017, Mdh1, Mdh2, 114242429, 114251058), as in step 7 of module M00011.

[Photorespiration (module M00532, partly present)]
(1) D-Ribulose 1,5-bisphosphate => 2-Phosphoglycolate + 3-Phospho-D-glycerate. Reaction R03140. No gene is listed for this step.
(2) 2-Phosphoglycolate => Glycolate. 2-Phosphoglycolate + H2O <=> Glycolate + Orthophosphate (R01334, EC 3.1.3.18). Catalysed by phosphoglycolate phosphatase: 114243724.
(3) Glycolate + Oxygen <=> Glyoxylate + Hydrogen peroxide (R00475, EC 1.1.3.15). Catalysed by (S)-2-hydroxy-acid oxidase: Hao (114252874).
(4) Hydrogen peroxide => Oxygen. 2 Hydrogen peroxide <=> Oxygen + 2 H2O (R00009, EC 1.11.1.6). Catalysed by catalase: 114240820, Cat (114245150), 114245878, 114252678, 114253483.
(5) From the product of step 3: Glyoxylate + L-Glutamate => 2-Oxoglutarate + Glycine. Glycine + 2-Oxoglutarate <=> Glyoxylate + L-Glutamate (R00372, EC 2.6.1.44). Catalysed by alanine-glyoxylate transaminase / (R)-3-amino-2-methylpropionate-pyruvate transaminase: 114242185, 114242220, 114242265; alanine-glyoxylate transaminase / serine-glyoxylate transaminase / serine-pyruvate transaminase: Agxt (114248184).
  Alternative to step 5: Glyoxylate => Glycine. L-Alanine + Glyoxylate <=> Pyruvate + Glycine (R00369, EC 2.6.1.44). Catalysed by alanine-glyoxylate transaminase / (R)-3-amino-2-methylpropionate-pyruvate transaminase: 114242185, 114242220, 114242265; alanine-glyoxylate transaminase / serine-glyoxylate transaminase / serine-pyruvate transaminase: Agxt.
(6) Glycine => L-Serine. 5,10-Methylenetetrahydrofolate + Glycine + H2O <=> Tetrahydrofolate + L-Serine (R00945, EC 2.1.2.1). Catalysed by glycine hydroxymethyltransferase: Shmt (114240679).
(7) L-Serine + Glyoxylate <=> Hydroxypyruvate + Glycine (R00588, EC 2.6.1.45). Catalysed by alanine-glyoxylate transaminase / serine-glyoxylate transaminase / serine-pyruvate transaminase: Agxt.
(8) Hydroxypyruvate => D-Glycerate. Reaction R01388 or R01392. No gene is listed for this step.
(9) D-Glycerate => 3-Phospho-D-glycerate. Reaction R01514. No gene is listed for this step.
(10) From the product of step 7: Glycine => Ammonia. Reaction R01221 (114251343, DLDH, LOC114243714), as in step 4 of module M00621.

[Malonate semialdehyde pathway, propanoyl-CoA => acetyl-CoA (module M00013, partly present)]
(1) Propanoyl-CoA => Propenoyl-CoA. Electron-transferring flavoprotein + Propanoyl-CoA <=> Reduced electron-transferring flavoprotein + Propenoyl-CoA (R04432, EC 1.3.8.1). Catalysed by butyryl-CoA dehydrogenase: Arc42 (114247767). Alternatively: Propanoyl-CoA + Oxygen <=> Propenoyl-CoA + Hydrogen peroxide (R12356, EC 1.3.3.6). Catalysed by acyl-CoA oxidase: 114243999, 114244005, 114244011, 114244030, 114244056, 114244408, Acox3 (114251409).
(2) Propenoyl-CoA => 3-Hydroxypropionyl-CoA. 3-Hydroxypropionyl-CoA <=> Propenoyl-CoA + H2O (R03045, EC 4.2.1.17). Catalysed by enoyl-CoA hydratase: Echs1 (114241323).
(3) 3-Hydroxypropionyl-CoA => 3-Hydroxypropanoate. 3-Hydroxypropanoate + CoA <=> 3-Hydroxypropionyl-CoA + H2O (R03158, EC 3.1.2.4). Catalysed by 3-hydroxyisobutyryl-CoA hydrolase: Hibch (114248971).
(4) 3-Hydroxypropanoate => 3-Oxopropanoate. 3-Hydroxypropanoate + NAD+ <=> 3-Oxopropanoate + NADH + H+ (R01608, EC 1.1.1.59). Catalysed by 3-hydroxyisobutyrate/3-hydroxypropionate dehydrogenase: hibadh (114245382).
(5) 3-Oxopropanoate => Acetyl-CoA. Reaction R00705 or R00706. No gene is listed for this step.

[Further reactions]
  Crotonoyl-CoA <=> (S)-3-Hydroxybutanoyl-CoA. (S)-3-Hydroxybutanoyl-CoA <=> Crotonoyl-CoA + H2O (R03026, EC 4.2.1.17). Catalysed by enoyl-CoA hydratase: Echs1.
  Acetoacetyl-CoA <=> Acetyl-CoA. 2 Acetyl-CoA <=> CoA + Acetoacetyl-CoA (R00238, EC 2.3.1.9). Catalysed by acetyl-CoA C-acetyltransferase: Acat1 (114247649).
  Pyruvate => Oxaloacetate. ATP + Pyruvate + HCO3- <=> ADP + Orthophosphate + Oxaloacetate (R00344, EC 6.4.1.1). Catalysed by pyruvate carboxylase: PCB (114244348).
  D-Glycerate => 2-Phospho-D-glycerate. D-Glycerate + ATP <=> 2-Phospho-D-glycerate + ADP (R08572, EC 2.7.1.165). Catalysed by glycerate 2-kinase: 114244288.
  Oxaloacetate <=> L-Aspartate. L-Aspartate + 2-Oxoglutarate <=> Oxaloacetate + L-Glutamate (R00355, EC 2.6.1.1). Catalysed by aspartate aminotransferase, cytoplasmic: Got1 (114249957); aspartate aminotransferase, mitochondrial: Got2 (114246052).
  Pyruvate <=> L-Alanine. L-Alanine + 2-Oxoglutarate <=> Pyruvate + L-Glutamate (R00258, EC 2.6.1.2). Catalysed by alanine transaminase: 114239581, 114239582.
  Acetate => Acetyl-CoA. ATP + Acetate + CoA <=> AMP + Diphosphate + Acetyl-CoA (R00235, EC 6.2.1.1). Catalysed by acetyl-CoA synthetase: AcCoAS (114246901).
  (S)-Malate <=> Pyruvate + CO2. (S)-Malate + NADP+ <=> Pyruvate + CO2 + NADPH + H+ (R00216, EC 1.1.1.40). Catalysed by malate dehydrogenase (oxaloacetate-decarboxylating)(NADP+): 114239864, Men-b (114246486), 114246495.
  O-Acetyl-L-serine + Hydrogen sulfide => L-Cysteine. O-Acetyl-L-serine + Hydrogen sulfide <=> L-Cysteine + Acetate (R00897, EC 2.5.1.47). Catalysed by cysteine synthase: 114247512.
  D-Ribose 5-phosphate <=> 5-Phospho-alpha-D-ribose 1-diphosphate. ATP + D-Ribose 5-phosphate <=> AMP + 5-Phospho-alpha-D-ribose 1-diphosphate (R01049, EC 2.7.6.1). Catalysed by ribose-phosphate pyrophosphokinase: 114248254.
  2-Oxoglutarate <=> L-Glutamate. L-Glutamate + NADP+ + H2O <=> 2-Oxoglutarate + Ammonia + NADPH + H+ (R00248, EC 1.4.1.3). Catalysed by glutamate dehydrogenase (NAD(P)+): Gdh (114252091), 114253510.
  Pyruvate => Acetyl-CoA. Pyruvate + CoA + NAD+ <=> Acetyl-CoA + CO2 + NADH + H+ (R00209, EC 1.2.1.104). Catalysed by pyruvate dehydrogenase E1 component subunit alpha: 114246237, L(b002) (114246265); pyruvate dehydrogenase E1 component subunit beta: Pdhb (114253509); dihydrolipoyl dehydrogenase: DLDH; pyruvate dehydrogenase E2 component (dihydrolipoyllysine-residue acetyltransferase): muc (114251574).
  Butanoyl-CoA => Crotonoyl-CoA. Butanoyl-CoA + FAD <=> FADH2 + Crotonoyl-CoA (R01175, EC 1.3.3.6, 1.3.8.1). Catalysed by acyl-CoA oxidase: 114243999, 114244005, 114244011, 114244030, 114244056, 114244408, Acox3; butyryl-CoA dehydrogenase: Arc42.
  2-Oxoglutarate => Succinyl-CoA. 2-Oxoglutarate + CoA + NAD+ <=> Succinyl-CoA + CO2 + NADH + H+ (R08549, EC 1.2.1.105). Catalysed by 2-oxoglutarate dehydrogenase E1 component: 114248924, Nc73EF; dihydrolipoyl dehydrogenase: DLDH; 2-oxoglutarate dehydrogenase E2 component (dihydrolipoamide succinyltransferase): 114241640, 114246461.
  alpha-D-Glucose 6-phosphate <=> beta-D-Fructose 6-phosphate (R02740, EC 5.3.1.9). Catalysed by glucose-6-phosphate isomerase: Pgi.
  L-Serine => Ammonia + Pyruvate. L-Serine <=> Pyruvate + Ammonia (R00220, EC 4.3.1.19). Catalysed by threonine dehydratase: LOC114245731 (114245731), LOC114245761 (114245761), LOC114245763 (114245763), LOC114245774 (114245774), LOC114245843 (114245843).
  Formaldehyde => Formate. S-Formylglutathione + H2O <=> Formate + Glutathione (R00527, EC 3.1.2.12). Catalysed by S-formylglutathione hydrolase: 114249365.
  D-Glucono-1,5-lactone => D-Gluconic acid. D-Glucono-1,5-lactone + H2O <=> D-Gluconic acid (R01519, EC 3.1.1.17). Catalysed by gluconolactonase: LOC114239387 (114239387), 114251534.

[Modules complete in this genome]
  Serine biosynthesis, glycerate-3P => serine (M00020)
  Citrate cycle, second carbon oxidation, 2-oxoglutarate => oxaloacetate (M00011)
  Glycolysis, core module involving three-carbon compounds (M00002)
  Pentose phosphate pathway (Pentose phosphate cycle) (M00004)
  PRPP biosynthesis, ribose-5P => PRPP (M00005)
  Pentose phosphate pathway, oxidative phase, glucose-6P => ribulose-5P (M00006)
  Glycolysis (Embden-Meyerhof pathway), glucose => pyruvate (M00001)
  Pentose phosphate pathway, non-oxidative phase, fructose-6P => ribose-5P (M00007)
  Glycine cleavage system (M00621)
  Pyruvate oxidation, pyruvate => acetyl-CoA (M00307)
